SRR9205686.asm1 (Gibbons-Lab/2021_microbiome_course_data): Glycine, serine and threonine metabolism
Organism: an organism or community that the file does not name
6 reactions and 8 genes.
The model file names no subsystems; reactions are grouped by the subsystem or pathway that their identifiers have in BiGG, VMH, KEGG or MetaCyc, so a group may be only a fragment of its pathway.

reaction | equation | compartment | EC | gene rule | PMID
CHOLD3 | Choline + Nicotinamide adenine dinucleotide phosphate → Betaine aldehyde + H+ + Nicotinamide adenine dinucleotide phosphate - reduced | cytosol | - | k141_84_142 | -
GCCa: Glycine-cleavage complex | Glycine + H+ + Lipoylprotein S2X → S Aminomethyldihydrolipoylprotein CH6NS2X + CO2 | cytosol | 1.4.4.2 | k141_9_196 or (k141_53_12 and k141_9_196) or (k141_70_90 and k141_8_36 and k141_9_196) | -
OBDHc: 2-Oxobutanoate dehydrogenase, cytosolic | 2-Oxobutanoate + Coenzyme A + Nicotinamide adenine dinucleotide → CO2 + Nicotinamide adenine dinucleotide - reduced + Propanoyl-CoA | cytosol | - | k141_44_35 or k141_8_36 | -
SERDA | L-Serine → 2-aminoprop-2-enoate + H2O + H+ | cytosol | - | k141_77_149 | -
APDH | 2-aminoprop-2-enoate + H2O + H+ → Ammonium + Pyruvate | cytosol | - | - | -
SERR: Serine racemase | L-Serine ⇌ D-Serine | cytosol | 5.1.1.10, 5.1.1.18 | k141_56_224 | -